AGORA2 Salmonella enterica subsp enterica serovar Agona str 18 H 07: Exchange/demand reaction
Organism: Salmonella enterica subsp enterica serovar Agona str 18 H 07
226 reactions and 110 genes.

1. Demand for ATP, Cytosolic
   ATP + H2O => ADP + H+ + phosphate  (cytosol)
   MetaNetX MNXR892

2. DNA replication
   => DNA replication  (cytosol)
   Genes: (SA18_RS23445 or WP_001281271.1) and unknown genes and SA18_RS21745 and SA18_RS25300 and unknown gene and SA18_RS27675 and (SA18_RS26875 or WP_000918865.1) and unknown gene and SA18_RS10475 and unknown gene and SA18_RS19855 and SA18_RS18940 and SA18_RS08915 and SA18_RS24850 and (WP_000072046.1 or SA18_RS25310) and unknown genes and SA18_RS08880 and (SA18_RS25295 or WP_000059093.1) and SA18_RS15855 and SA18_RS14500 and SA18_RS23090

3. Protein biosynthesis
   => Protein biosynthesis  (cytosol)
   Genes: unknown gene and SA18_RS27415 and SA18_RS12355 and SA18_RS09520 and SA18_RS27750 and SA18_RS27400 and (SA18_RS28280 or SA18_RS23890) and SA18_RS27370 and SA18_RS27325 and SA18_RS09505 and SA18_RS14020 and SA18_RS27425 and SA18_RS10035 and SA18_RS08210 and SA18_RS10485 and SA18_RS06185 and SA18_RS16975 and SA18_RS13590 and SA18_RS12710 and SA18_RS27395 and SA18_RS27405 and SA18_RS19325 and SA18_RS27330 and SA18_RS13395 and SA18_RS27650 and SA18_RS27320 and SA18_RS14965 and unknown gene and SA18_RS16980 and SA18_RS19310 and (SA18_RS27475 or WP_001285165.1) and SA18_RS27380 and SA18_RS15005 and SA18_RS24470 and SA18_RS12715 and SA18_RS20775 and SA18_RS18195 and SA18_RS27410 and SA18_RS07155 and SA18_RS28410 and SA18_RS24460 and SA18_RS09500 and SA18_RS26010 and SA18_RS22080 and SA18_RS28420 and SA18_RS26000 and unknown gene and SA18_RS27525 and SA18_RS27430 and SA18_RS13595 and SA18_RS28415 and SA18_RS27435 and SA18_RS27355 and SA18_RS27345 and SA18_RS13390 and SA18_RS27445 and SA18_RS27375 and SA18_RS12360 and SA18_RS25290 and SA18_RS27315 and (SA18_RS19930 or SA18_RS23095) and SA18_RS27390 and SA18_RS27350 and SA18_RS26870 and SA18_RS27340 and SA18_RS05315 and SA18_RS09515 and SA18_RS27385 and SA18_RS27360 and SA18_RS26410 and SA18_RS09510 and unknown gene and SA18_RS19595 and SA18_RS27365 and SA18_RS27335 and SA18_RS26015 and (SA18_RS06790 or SA18_RS19925)

4. RNA transcription
   => RNA transcription  (cytosol)
   Genes: (SA18_RS13320 or WP_001031038.1) and SA18_RS22250 and (WP_000239725.1 or SA18_RS25285) and SA18_RS27440 and (SA18_RS26880 or WP_001120159.1) and SA18_RS05370 and unknown gene and SA18_RS19315 and SA18_RS28400 and unknown gene and SA18_RS28405 and unknown gene and SA18_RS26845

Boundary reactions, cytosol, leaves the system: 4-Hydroxy-benzyl alcohol; 5-deoxyribose; 5-Methylthio-D-ribose; S-Adenosyl-4-methylthio-2-oxobutanoate; Hydroquinone; Sodium; Biotin; 5-Deoxyadenosine; [ThiS protein].

Boundary reactions, cytosol, both ways: 4,5-dihydroxy-2,3-pentanedione; Produced biomass; Peptidoglycan polymer (n-1 subunits); 5,6-Dimethylbenzimidazole; Sulfur; Thiocarboxy-[ThiS protein].

Boundary reactions, extracellular space, both ways: (S)-propane-1,2-diol; 1,5-Diaminopentane; 2-Dehydro-3-deoxy-D-gluconate; 2-Demethylmenaquinone 8; (3,4-dihydroxyphenyl)acetate; L-dopa; 3-Hydroxyphenylacetate; 4-Aminobutanoate; 5-Aminosalicylic Acid (Mesalamine); 5-Fluorouracil; 7-Aminoclonazepam; chenodeoxycholate; Acetate; N-Acetyl-5-Aminosalicylic Acid; Acetaldehyde; N-acetyl-D-glucosamine; N-Acetylisoniazid; N-acetylneuraminate; Adenine; Adenosine; Adenosylcobalamin; 2-Oxoglutarate; D-alanine; L-alanine; L-alanyl-L-aspartate; L-alanyl-L-glutamine; L-alanyl-L-glutamate; L-alanylglycine; L-alanyl-L-histidine; L-alanyl-L-leucine; L-alanyl-L-threonine; Allantoin; 7-Amino Nitrozepam; L-arabinose; Arabinotriose; Arbutin; L-arginine; L-aspartate; benzoate; Benzamide; calcium(2+); Cob(I)alamin; Cob(II)alamin; Cadmium; L-cysteinylglycine; Chloramphenicol; Cholate; Citrate; Chloride; Carbon dioxide; Co2+; L-Carnitine; cytosine; crotonobetaine; Cu2+; L-cysteine; Cytidine; Clonazepam; 2-deoxyadenosine; deoxycholic acid; Deoxycytidine; Gemcitabine; 2,2-Difluorodeoxyuridine; glycochenodeoxycholate; Deoxyguanosine; Deoxyinosine; Dimethyl sulfide; Dimethyl sulfoxide; Dopamine; 2-deoxy-D-ribose; Deoxyuridine; Ethanolamine; Ethanol; 5-Fluorocytosine; Fe2+; Fe3+; Ferrichrome; Formate; D-Fructose; L-Fucose 1-phosphate; L-fucose; Fumarate; D-Glucose 6-phosphate; D-Galactose; D-Galactarate; galactitol; D-Galacturonate; D-Glucosamine; gamma-butyrobetaine; glycolaldehyde; glycocholate; D-glucose; D-gluconate; D-glucarate(2-); D-glucuronate; L-glutamine; L-glutamate; Glycine; Glycyl-L-asparagine; Glycyl-L-aspartate; glycine betaine; Glycerol; Glycerol 3-phosphate; Gly-Cys; Glycyl-L-glutamine; Glycyl-L-glutamate; Glycylleucine; Glycyl-L-methionine; Glycylphenylalanine; Glycylproline; Glycyl-L-tyrosine; Guanosine; proton; Water; Hydrogen sulfide; Hexadecanoate (n-C16:0); Hg2+; L-histidine; Hypoxanthine; L-Idonate; L-isoleucine; myo-inositol; Inosine; Isoniazid; potassium; D-lactate; L-lactate; L-leucine; L-lysine; L-malate; Maltose; Maltohexaose; maltotriose; D-Mannose; D-Mannose 6-phosphate; mannotriose (beta-1,4); Melibiose; methanol; D-Methionine; L-methionine; L-methionyl-L-alanine; L-methionine-R-sulfoxide; L-Methionine Sulfoxide; magnesium; Mn2+; D-Mannitol; Menaquinone 8; Sodium; Nitrosochloramphenicol; Ammonium.

Boundary reactions, extracellular space, both ways: nickel; NMN; Nitrite; Nitrate; Nitrazepam, Benzalin, Neozepam; O2; Oxaloacetate; octadecanoate (n-C18:0); Ornithine; oxalate(2-); Lead; p-Cresol; L-phenylalanine; Protoheme; hydrogenphosphate; Pimelate; (R)-Pantothenate; Propionate; Diphosphate; Phenylpropanoate; L-proline; Putrescine; Pyruvate; D-ribose; L-Rhamnose; Salicin; D-glucitol; selenate; selenite; D-serine; L-serine; Siroheme; sulfate; Spermidine; Succinate; Sucrose; Taurine; taurocholate; taurochenodeoxycholate; Taurodeoxycholic acid; Thiamin; L-threonine; Thymidine; trimethylamine; Trimethylamine N-oxide; Trehalose; L-tryptophan; thiosulfate(2-); tetradecanoate (n-C14:0); L-tyrosine; uracil; Uridine; L-valine; Xanthine; xanthosine; aldehydo-D-xylose; Zinc.